SRR9205802.asm1 (Gibbons-Lab/2021_microbiome_course_data): Energy Production and Conversion
Organism: an organism or community that the file does not name
4 reactions and 3 genes.
The model file names no subsystems; reactions are grouped by the subsystem or pathway that their identifiers have in BiGG, VMH, KEGG or MetaCyc, so a group may be only a fragment of its pathway.

reaction | equation | compartment | EC | gene rule | PMID
Acetyl-CoA synthetase | Acetate + ATP + CoA -> Acetyl-CoA + AMP + Diphosphate | cytosol | - | k141_3_173 | -
Phosphofructokinase (s7p) | ATP + Sedoheptulose 7-phosphate -> ADP + Sedoheptulose 1,7-bisphosphate + H+ | cytosol | - | k141_3_118 | -
D-ribulokinase (reversible) | ATP + D-Ribulose -> ADP + D-Ribulose 5-phosphate + H+ | cytosol | - | - | -
Succinate dehydrogenase dehydrogenase (menaquinone 8 as acceptor) | FAD + 2 H+ + Menaquinone 7 + Succinate -> FADH2 + Fumarate + Menaquinol 7 | cytosol | - | k141_3_105 | -